Pathway: Thiamine metabolism - Corynebacterium glutamicum AR1
KEGG pathway cgq00730
Organism: Corynebacterium glutamicum AR1 (Prokaryotes > Bacteria > Actinomycetota > Corynebacterium)
The steps and any description are KEGG's general ones. This genome's genes are matched to them by orthology.
Only part of this genome's gene assignments is listed here.
Class: Metabolism > Metabolism of cofactors and vitamins

Thiamine salvage pathway, HMP/HET => TMP (module M00899, complete in this genome):
(1) 5-(2-Hydroxyethyl)-4-methylthiazole => 4-Methyl-5-(2-phosphooxyethyl)thiazole. ATP + 5-(2-Hydroxyethyl)-4-methylthiazole <=> ADP + 4-Methyl-5-(2-phosphooxyethyl)thiazole (R04448, EC 2.7.1.50). Catalysed by hydroxyethylthiazole kinase: CGLAR1_07720.
(2) New starting compound: 4-Amino-5-hydroxymethyl-2-methylpyrimidine => 4-Amino-2-methyl-5-(phosphooxymethyl)pyrimidine. ATP + 4-Amino-5-hydroxymethyl-2-methylpyrimidine <=> ADP + 4-Amino-2-methyl-5-(phosphooxymethyl)pyrimidine (R03471, EC 2.7.1.49). Catalysed by hydroxymethylpyrimidine/phosphomethylpyrimidine kinase: CGLAR1_07715.
(3) 4-Amino-2-methyl-5-(phosphooxymethyl)pyrimidine => 4-Amino-5-hydroxymethyl-2-methylpyrimidine diphosphate. ATP + 4-Amino-2-methyl-5-(phosphooxymethyl)pyrimidine <=> ADP + 4-Amino-5-hydroxymethyl-2-methylpyrimidine diphosphate (R04509, EC 2.7.4.7). Catalysed by hydroxymethylpyrimidine/phosphomethylpyrimidine kinase: CGLAR1_07715.
(4) 4-Amino-5-hydroxymethyl-2-methylpyrimidine diphosphate + 4-Methyl-5-(2-phosphooxyethyl)thiazole => Thiamin monophosphate. 4-Amino-5-hydroxymethyl-2-methylpyrimidine diphosphate + 4-Methyl-5-(2-phosphooxyethyl)thiazole <=> Diphosphate + Thiamin monophosphate (R03223, EC 2.5.1.3). Catalysed by thiamine-phosphate pyrophosphorylase: CGLAR1_09470.

Thiamine biosynthesis, prokaryotes, AIR (+ DXP/glycine) => TMP/TPP (module M00895, partly present):
(1) Sulfur-carrier protein => Adenylyl-[sulfur-carrier protein]. Reaction R07459.
(2) Adenylyl-[sulfur-carrier protein] => Thiocarboxy-[sulfur-carrier protein]. Reaction R07461.
(3) New starting compound: Glycine => Iminoglycine. Glycine + Oxygen <=> Iminoglycine + Hydrogen peroxide (R07463, EC 1.4.3.19). Catalysed by glycine oxidase: CGLAR1_09475.
(4) 1-Deoxy-D-xylulose 5-phosphate + Iminoglycine + Thiocarboxy-[sulfur-carrier protein] => 2-[(2R,5Z)-2-Carboxy-4-methylthiazol-5(2H)-ylidene]ethyl phosphate. 1-Deoxy-D-xylulose 5-phosphate + Iminoglycine + Thiocarboxy-[sulfur-carrier protein] <=> 2-[(2R,5Z)-2-Carboxy-4-methylthiazol-5(2H)-ylidene]ethyl phosphate + Sulfur-carrier protein + 2 H2O (R10247, EC 2.8.1.10). Catalysed by thiazole synthase: CGLAR1_09485.
(5) 2-[(2R,5Z)-2-Carboxy-4-methylthiazol-5(2H)-ylidene]ethyl phosphate => 2-(2-Carboxy-4-methylthiazol-5-yl)ethyl phosphate. Reaction R09977.
(6) New starting compound: Aminoimidazole ribotide => 4-Amino-2-methyl-5-(phosphooxymethyl)pyrimidine. Aminoimidazole ribotide + S-Adenosyl-L-methionine <=> 4-Amino-2-methyl-5-(phosphooxymethyl)pyrimidine + 5'-Deoxyadenosine + L-Methionine + Formate + CO (R03472, EC 4.1.99.17). Catalysed by phosphomethylpyrimidine synthase: CGLAR1_06875.
(7) 4-Amino-2-methyl-5-(phosphooxymethyl)pyrimidine => 4-Amino-5-hydroxymethyl-2-methylpyrimidine diphosphate. Reaction R04509 (CGLAR1_07715), as in step 3 of module M00899.
(8) 4-Amino-5-hydroxymethyl-2-methylpyrimidine diphosphate + 2-(2-Carboxy-4-methylthiazol-5-yl)ethyl phosphate => Thiamin monophosphate. 4-Amino-5-hydroxymethyl-2-methylpyrimidine diphosphate + 2-(2-Carboxy-4-methylthiazol-5-yl)ethyl phosphate <=> Thiamin monophosphate + Diphosphate + CO2 (R10712, EC 2.5.1.3). Catalysed by thiamine-phosphate pyrophosphorylase: CGLAR1_09470.
(9) Thiamin monophosphate => Thiamin diphosphate. ATP + Thiamin monophosphate <=> ADP + Thiamin diphosphate (R00617, EC 2.7.4.16). Catalysed by thiamine-monophosphate kinase: CGLAR1_06990.

Further reactions:
- Thiamin monophosphate => Thiamine. Thiamin monophosphate + H2O <=> Thiamine + Orthophosphate (R02135, EC 3.1.3.1, 3.1.3.100). Catalysed by alkaline phosphatase: CGLAR1_11625; ribosome biogenesis GTPase / thiamine phosphate phosphatase: CGLAR1_04245.
- Thiamin diphosphate => Thiamin monophosphate. Thiamin diphosphate + H2O <=> Thiamin monophosphate + Orthophosphate (R00615, EC 3.6.1.-). Catalysed by ribosome biogenesis GTPase / thiamine phosphate phosphatase: CGLAR1_04245.
- Thiamin diphosphate => Thiamin triphosphate. Thiamin diphosphate + ADP <=> Thiamin triphosphate + AMP (R11319, EC 2.7.4.3). Catalysed by adenylate kinase: CGLAR1_03260.
- D-Glyceraldehyde 3-phosphate + Pyruvate => 1-Deoxy-D-xylulose 5-phosphate. Pyruvate + D-Glyceraldehyde 3-phosphate <=> 1-Deoxy-D-xylulose 5-phosphate + CO2 (R05636, EC 2.2.1.7). Catalysed by 1-deoxy-D-xylulose-5-phosphate synthase: CGLAR1_08800.
- [Enzyme]-cysteine + L-Cysteine => [Enzyme]-S-sulfanylcysteine. [Enzyme]-cysteine + L-Cysteine <=> [Enzyme]-S-sulfanylcysteine + L-Alanine (R07460, EC 2.8.1.7). Catalysed by cysteine desulfurase: CGLAR1_05700, CGLAR1_06525.

Modules complete in this genome:
- Thiamine salvage pathway, HMP/HET => TMP (M00899)
